GCF_009874195.1 (pascalaldo/bigg_models_data): Nucleotide Metabolism
Organism: an organism or community that the file does not name
43 reactions and 14 genes.
The model file names no subsystems; reactions are grouped by the subsystem or pathway that their identifiers have in BiGG, VMH, KEGG or MetaCyc, so a group may be only a fragment of its pathway.

1. Adenylate kinase (Inorganic triphosphate), EC 2.7.4.3
   AMP + Inorganic triphosphate ⇌ ADP + Diphosphate  (cytosol)
   Genes: CLOINNGCF_009874195_17465

2. Adenylate kinase (Inorganic triphosphate)
   AMP + Inorganic triphosphate ⇌ ADP + Diphosphate  (cytosol)
   Genes: CLOINNGCF_009874195_17465

3. NCAIR synthetase and NCAIR mutase
   5-amino-1-(5-phospho-D-ribosyl)imidazole + ATP + Bicarbonate → 5-amino-1-(5-phospho-D-ribosyl)imidazole-4-carboxylate + ADP + H+ + Phosphate  (cytosol)
   Genes: CLOINNGCF_009874195_14490

4. DTTP cytidine 5'-phosphotransferase
   Cytidine + DTTP ⇌ CMP + DTDP + H+  (cytosol)
   Genes: CLOINNGCF_009874195_21440

5. NAD kinase dTTP
   DTTP + NAD+ ⇌ DTDP + NADP+ + H+  (cytosol)
   Genes: CLOINNGCF_009874195_13030

6. CMP deaminase, EC 3.5.4.12
   CMP + H2O + H+ → Ammonium + UMP  (cytosol)
   Genes: CLOINNGCF_009874195_16495

7. CTP synthase  NH3, EC 6.3.4.2
   ATP + Ammonium + UTP → ADP + CTP + 2 H+ + Phosphate  (cytosol)
   Genes: CLOINNGCF_009874195_04565

8. Cytidine kinase (ATP)
   ATP + Cytidine → ADP + CMP + H+  (cytosol)
   Genes: CLOINNGCF_009874195_21440

9. Cytidine kinase (GTP)
   Cytidine + GTP → CMP + GDP + H+  (cytosol)
   Genes: CLOINNGCF_009874195_21440

10. Cytidylate kinase (dCMP,dGTP)
   Cytidine + DGTP ⇌ CMP + DGDP + H+  (cytosol)
   Genes: CLOINNGCF_009874195_21440

11. DATP cytidine 5'-phosphotransferase
   Cytidine + DATP → CMP + DADP + H+  (cytosol)
   Genes: CLOINNGCF_009874195_21440

12. DATP uridine 5'-phosphotransferase
   DATP + Uridine → DADP + UMP + H+  (cytosol)
   Genes: CLOINNGCF_009874195_21440

13. DCTP cytidine 5'-phosphotransferase
   Cytidine + DCTP → CMP + DCDP + H+  (cytosol)
   Genes: CLOINNGCF_009874195_21440

14. DGTP uridine 5'-phosphotransferase
   DGTP + Uridine → DGDP + UMP + H+  (cytosol)
   Genes: CLOINNGCF_009874195_21440

15. Dihydoorotic acid dehydrogenase NAD
   (S)-Dihydroorotate + NAD+ → H+ + NADH + Orotate  (cytosol)
   Genes: CLOINNGCF_009874195_20500 and CLOINNGCF_009874195_20505

16. Deoxyribokinase
   ATP + Deoxyribose → 2-Deoxy-D-ribose 5-phosphate + ADP + H+  (cytosol)
   Genes: CLOINNGCF_009874195_21995

17. DTTP uridine 5'-phosphotransferase
   DTTP + Uridine → DTDP + UMP + H+  (cytosol)
   Genes: CLOINNGCF_009874195_21440

18. DUTP cytidine 5'-phosphotransferase
   Cytidine + DUTP → CMP + DUDP + H+  (cytosol)
   Genes: CLOINNGCF_009874195_21440

19. Deoxyuridine phosphorylase
   Deoxyuridine + Phosphate ⇌ 2-Deoxy-D-ribose 1-phosphate + Uracil  (cytosol)
   Genes: CLOINNGCF_009874195_02590 or CLOINNGCF_009874195_04900

20. Purine-nucleoside phosphorylase (Deoxyadenosine)
   Deoxyadenosine + Phosphate ⇌ 2-Deoxy-D-ribose 1-phosphate + Adenine  (cytosol)
   Genes: CLOINNGCF_009874195_02590

21. Purine-nucleoside phosphorylase (Deoxyguanosine)
   Deoxyguanosine + Phosphate ⇌ 2-Deoxy-D-ribose 1-phosphate + Guanine  (cytosol)
   Genes: CLOINNGCF_009874195_02590

22. Purine-nucleoside phosphorylase (Deoxyinosine)
   Deoxyinosine + Phosphate ⇌ 2-Deoxy-D-ribose 1-phosphate + Hypoxanthine  (cytosol)
   Genes: CLOINNGCF_009874195_02590

23. Purine-nucleoside phosphorylase (Inosine)
   Inosine + Phosphate ⇌ Hypoxanthine + Alpha-D-Ribose 1-phosphate  (cytosol)
   Genes: CLOINNGCF_009874195_02590

24. Purine-nucleoside phosphorylase (Adenosine)
   Adenosine + Phosphate ⇌ Adenine + Alpha-D-Ribose 1-phosphate  (cytosol)
   Genes: CLOINNGCF_009874195_02590

25. Purine-nucleoside phosphorylase (Xanthosine)
   Phosphate + Xanthosine ⇌ Alpha-D-Ribose 1-phosphate + Xanthine  (cytosol)
   Genes: CLOINNGCF_009874195_02590

26. Pyrimidine-nucleoside phosphorylase (cytosine)
   Cytidine + Phosphate ⇌ Cytosine + Alpha-D-Ribose 1-phosphate  (cytosol)
   Genes: CLOINNGCF_009874195_04900

27. DUTP uridine 5'-phosphotransferase
   DUTP + Uridine → DUDP + UMP + H+  (cytosol)
   Genes: CLOINNGCF_009874195_21440

28. 5-Methylcytosine aminohydrolase, EC 3.5.4.1
   5-Methylcytosine + H2O + H+ → Ammonium + Thymine  (cytosol)
   Genes: CLOINNGCF_009874195_13060

29. Nucleoside triphosphate pyrophosphorylase (ditp)
   DITP(4-) + H2O → DIMP C10H12N4O7P + Diphosphate + H+  (cytosol)
   Genes: CLOINNGCF_009874195_15945

30. Nucleoside triphosphate pyrophosphorylase (xtp)
   H2O + XTP → Diphosphate + Xanthosine 5'-phosphate + H+  (cytosol)
   Genes: CLOINNGCF_009874195_15945

31. Nucleoside triphosphate pyrophosphorylase (dgtp)
   DGTP + H2O → DGMP + Diphosphate + H+  (cytosol)
   Genes: CLOINNGCF_009874195_15945

32. Nucleoside triphosphate pyrophosphorylase (gtp)
   GTP + H2O → GMP + Diphosphate + H+  (cytosol)
   Genes: CLOINNGCF_009874195_15945

33. Nucleoside triphosphate pyrophosphorylase (utp)
   H2O + UTP → Diphosphate + UMP + H+  (cytosol)
   Genes: CLOINNGCF_009874195_15945

34. Nucleoside triphosphate pyrophosphorylase (itp)
   H2O + ITP → IMP + Diphosphate + H+  (cytosol)
   Genes: CLOINNGCF_009874195_15945

35. Purine-nucleoside phosphorylase (Guanosine)
   Guanosine + Phosphate → Guanine + Alpha-D-Ribose 1-phosphate  (cytosol)
   Genes: CLOINNGCF_009874195_02590

36. Pyrimidine-nucleoside phosphorylase (uracil)
   Phosphate + Uridine → Alpha-D-Ribose 1-phosphate + Uracil  (cytosol)
   Genes: CLOINNGCF_009874195_04900

37. UTP cytidine 5'-phosphotransferase
   Cytidine + UTP → CMP + UDP + H+  (cytosol)
   Genes: CLOINNGCF_009874195_21440

38. DCTP uridine 5'-phosphotransferase
   DCTP + Uridine → DCDP + UMP + H+  (cytosol)
   Genes: CLOINNGCF_009874195_21440

39. UTP uridine 5'-phosphotransferase
   Uridine + UTP → UDP + UMP + H+  (cytosol)
   Genes: CLOINNGCF_009874195_21440

40. Uridine kinase (ATP:Uridine)
   ATP + Uridine → ADP + UMP + H+  (cytosol)
   Genes: CLOINNGCF_009874195_21440

41. Uridine kinase (GTP:Uridine)
   GTP + Uridine → GDP + UMP + H+  (cytosol)
   Genes: CLOINNGCF_009874195_21440

42. Uridine kinase (ITP:Uridine)
   ITP + Uridine → IDP + UMP + H+  (cytosol)
   Genes: CLOINNGCF_009874195_21440

43. ITP cytidine 5'-phosphotransferase
   Cytidine + ITP → CMP + IDP + H+  (cytosol)
   Genes: CLOINNGCF_009874195_14760

Genes: CLOINNGCF_009874195_17465, CLOINNGCF_009874195_14490, CLOINNGCF_009874195_21440, CLOINNGCF_009874195_16495, CLOINNGCF_009874195_04565, CLOINNGCF_009874195_20500, CLOINNGCF_009874195_20505, CLOINNGCF_009874195_21995, CLOINNGCF_009874195_02590, CLOINNGCF_009874195_04900, CLOINNGCF_009874195_13060, CLOINNGCF_009874195_13030, CLOINNGCF_009874195_15945, CLOINNGCF_009874195_14760